# beta-Alanine metabolism - Psychrobacter sp. PAMC27889
KEGG pathway psyp00410
Organism: Psychrobacter sp. PAMC27889 (Prokaryotes > Bacteria > other Gammaproteobacteria > Psychrobacter)
Projected from a reference pathway through KEGG orthologs, so not all of it need apply to this organism.
Only part of this genome's gene assignments is listed here.
Class: Metabolism > Metabolism of other amino acids

## Reactions
Propenoyl-CoA <=> 3-Hydroxypropionyl-CoA. 3-Hydroxypropionyl-CoA <=> Propenoyl-CoA + H2O (R03045, EC 4.2.1.17). Catalysed by enoyl-CoA hydratase: E5677_06985; 3-hydroxyacyl-CoA dehydrogenase / enoyl-CoA hydratase / 3-hydroxybutyryl-CoA epimerase: E5677_04905; 3-hydroxyacyl-CoA dehydrogenase / enoyl-CoA hydratase / 3-hydroxybutyryl-CoA epimerase / enoyl-CoA isomerase: fadB (E5677_01065).
3-Oxopropanoate => Acetyl-CoA. 3-Oxopropanoate + CoA + NAD+ <=> Acetyl-CoA + CO2 + NADH + H+ (R00705, EC 1.2.1.18, 1.2.1.27). Catalysed by malonate-semialdehyde dehydrogenase (acetylating) / methylmalonate-semialdehyde dehydrogenase: E5677_05740.
3-Oxopropanoate => Acetyl-CoA. 3-Oxopropanoate + CoA + NADP+ <=> Acetyl-CoA + CO2 + NADPH + H+ (R00706, EC 1.2.1.18). Catalysed by malonate-semialdehyde dehydrogenase (acetylating) / methylmalonate-semialdehyde dehydrogenase: E5677_05740.
beta-Alanine <=> 3-Oxopropanoate. beta-Alanine + 2-Oxoglutarate <=> 3-Oxopropanoate + L-Glutamate (R00908, EC 2.6.1.19). Catalysed by 4-aminobutyrate aminotransferase / (S)-3-amino-2-methylpropionate transaminase / 5-aminovalerate transaminase: gabT (E5677_04655).
beta-Alanine => Pantothenate. ATP + (R)-Pantoate + beta-Alanine <=> AMP + Diphosphate + Pantothenate (R02473, EC 6.3.2.1). Catalysed by pantoate--beta-alanine ligase: E5677_12715.
L-Aspartate => beta-Alanine. L-Aspartate <=> beta-Alanine + CO2 (R00489, EC 4.1.1.11). Catalysed by aspartate 1-decarboxylase: panD (E5677_12410).
3-Aminopropanal => beta-Alanine. 3-Aminopropanal + NAD+ + H2O <=> beta-Alanine + NADH + H+ (R00904, EC 1.2.1.3). Catalysed by aldehyde dehydrogenase (NAD+): E5677_03320, E5677_03370, E5677_05700.
4-Aminobutyraldehyde => 4-Aminobutanoate. 4-Aminobutyraldehyde + NAD+ + H2O <=> 4-Aminobutanoate + NADH + H+ (R02549, EC 1.2.1.3). Catalysed by aldehyde dehydrogenase (NAD+): E5677_03320, E5677_03370, E5677_05700.
